One subsystem of EMBL GEMs Leuconostoc gelidum subsp gasicomitatum LMG 18811 type strain LMG 18811, a genome-scale metabolic model of Leuconostoc gelidum subsp gasicomitatum LMG 18811 type strain LMG 18811: 4 reactions and 3 genes.
The model file names no subsystems; reactions are grouped by the subsystem or pathway that their identifiers have in BiGG, VMH, KEGG or MetaCyc, so a group may be only a fragment of its pathway.

reaction | equation | compartment | EC | gene rule | PMID
Methylglyoxal synthase | Dihydroxyacetone phosphate → Methylglyoxal + Phosphate | cytosol | 4.2.3.3 | none (spontaneous) | -
Aldose reductase (methylglyoxal) | H+ + Methylglyoxal + NADPH → Acetol + NADP+ | cytosol | 1.1.1.- | WP_010388318.1 or WP_013231336.1 | -
D-Lactaldehyde:NAD+ 1-oxidoreductase | H+ + Methylglyoxal + NADH → D-Lactaldehyde + NAD+ | cytosol | 1.1.1.79 | WP_081457738.1 | -
L-Lactaldehyde:NADP+ 1-oxidoreductase | H+ + Methylglyoxal + NADPH → L-Lactaldehyde + NADP+ | cytosol | 1.2.1.49 | - | -

Subsystem: Methylglyoxal Metabolism